Pathway: Biosynthesis of siderophore group nonribosomal peptides - Escherichia coli O127:H6 E2348/69 (EPEC)
KEGG pathway ecg01053
Organism: Escherichia coli O127:H6 E2348/69 (EPEC) (Prokaryotes > Bacteria > Enterobacteria > Escherichia)
Genes are placed on KEGG's reference pathway by orthology. The organism may not use every step.
Class: Metabolism > Metabolism of terpenoids and polyketides

Reactions
  Chorismate <=> Isochorismate (R01717, EC 5.4.4.2). Catalysed by isochorismate synthase: entC (E2348C_0495); menaquinone-specific isochorismate synthase: menF (E2348C_2410).
  Isochorismate => (2S,3S)-2,3-Dihydro-2,3-dihydroxybenzoate. Isochorismate + H2O <=> (2S,3S)-2,3-Dihydro-2,3-dihydroxybenzoate + Pyruvate (R03037, EC 3.3.2.1). Catalysed by bifunctional isochorismate lyase / aryl carrier protein: entB (E2348C_0497).
  (2S,3S)-2,3-Dihydro-2,3-dihydroxybenzoate => 2,3-Dihydroxybenzoate. (2S,3S)-2,3-Dihydro-2,3-dihydroxybenzoate + NAD+ <=> 2,3-Dihydroxybenzoate + NADH + H+ (R01505, EC 1.3.1.28). Catalysed by 2,3-dihydro-2,3-dihydroxybenzoate dehydrogenase: entA (E2348C_0498).
  2,3-Dihydroxybenzoate => Enterochelin. 6 ATP + 3 2,3-Dihydroxybenzoate + 3 L-Serine <=> Enterochelin + 6 AMP + 6 Diphosphate (R07644, EC 6.3.2.14). Catalysed by bifunctional isochorismate lyase / aryl carrier protein: entB; enterobactin synthetase component D / holo-[acyl-carrier protein] synthase: entD (E2348C_0484); 2,3-dihydroxybenzoate---[aryl-carrier protein] ligase: entE (E2348C_0496); L-serine---[L-seryl-carrier protein] ligase: entF (E2348C_0488).

Other genes on the map
  ybdB (E2348C_0499): predicted protein [K24147]
